One subsystem of SRR9274972.asm1 (Gibbons-Lab/2021_microbiome_course_data), a genome-scale metabolic model of an organism or community that the file does not name: 6 reactions and 2 genes.
The model file names no subsystems; reactions are grouped by the subsystem or pathway that their identifiers have in BiGG, VMH, KEGG or MetaCyc, so a group may be only a fragment of its pathway.

1. Hydroxymethylpyrimidine kinase (CTP)
   4-Amino-5-hydroxymethyl-2-methylpyrimidine + CTP -> 4-Amino-2-methyl-5-phosphomethylpyrimidine + CDP + H+  (cytosol)
   Genes: k141_15_286

2. Hydroxymethylpyrimidine kinase (UTP)
   4-Amino-5-hydroxymethyl-2-methylpyrimidine + UTP -> 4-Amino-2-methyl-5-phosphomethylpyrimidine + H+ + UDP  (cytosol)
   Genes: k141_15_286

3. Hydroxymethylpyrimidine kinase (GTP)
   4-Amino-5-hydroxymethyl-2-methylpyrimidine + GTP -> 4-Amino-2-methyl-5-phosphomethylpyrimidine + GDP + H+  (cytosol)
   Genes: k141_15_286

4. Phosphopantothenate-cysteine ligase, EC 6.3.2.5
   D-4'-Phosphopantothenate + CTP + L-Cysteine -> N-((R)-4-Phosphopantothenoyl)-L-cysteine + CDP + H+ + Phosphate  (cytosol)
   Genes: k141_12_152

5. 5-hydroxybenzimidazole synthase
   5-amino-1-(5-phospho-D-ribosyl)imidazole -> 5-hydroxybenzimidazole + Formate + Ammonium + Phosphate  (cytosol)

6. 5-hydroxybenzimidazole methyltransferase
   5-hydroxybenzimidazole + 2 S-Adenosyl-L-methionine + NADPH -> 2 S-Adenosyl-L-homocysteine + 5,6-Dimethylbenzimidazole + H2O + H+ + NADP+  (cytosol)

Subsystem: Vitamins and Cofactor Biosynthesis